De Novo Triacylglycerol Biosynthesis TG(16:1(9Z)/18:1(11Z)/20:3(5Z,8Z,11Z)) (SMP0065530, PW066540)

Organism: Mus musculus
Category: Metabolic

Summary
A triglyceride (TG, triacylglycerol, TAG, or triacylglyceride) is an ester derived from glycerol and three fatty acids. Triglycerides are the main constituents of body fat in humans and other animals, as well as vegetable fat. They are also present in the blood to enable the bidirectional transference of adipose fat and blood glucose from the liver, and are a major component of human skin oils (Wikipedia). De novo biosynthesis of triglycerides is also known as the phosphatidic acid pathway, and it is mainly associated with the liver and adipose tissue. All membrane-localized enzymes are coloured dark green in the image. First, dihydroxyacetone phosphate (or glycerone phosphate) from glycolysis is used by the cytosolic enzyme glycerol-3-phosphate dehydrogenase [NAD(+)] to synthesize sn-glycerol 3-phosphate. Second, the mitochondrial outer membrane enzyme glycerol-3-phosphate acyltransferase esterifies an acyl-group to the sn-1 position of sn-glycerol 3-phosphate to form 1-acyl-sn-glycerol 3-phosphate (lysophosphatidic acid or LPA). The next three steps are localized to the endoplasmic reticulum membrane. The enzyme 1-acyl-sn-glycerol-3-phosphate acyltransferase converts LPA into phosphatidic acid (1,2-diacyl-sn-glycerol 3-phosphate) by esterifying an acyl-group to the sn-2 position of the glycerol backbone. Next, magnesium-dependent phosphatidate phosphatase catalyzes the conversion of phosphatidic acid into diacylglycerol. Last, the enzyme diacylglycerol O-acyltransferase synthesizes triacylglycerol from diacylglycerol and a fatty acyl-CoA.

Reactions and transport
1. NADH + Dihydroxyacetone phosphate + Hydrogen Ion => NAD + Glycerol 3-phosphate; enzyme: Glycerol-3-phosphate dehydrogenase [NAD(+)], cytoplasmic (Gpd1)
2. Palmitoleyl-CoA + Glycerol 3-phosphate => Coenzyme A + LPA(16:1(9Z)/0:0); enzyme: Glycerol-3-phosphate acyltransferase 1, mitochondrial (Gpam)
3. Transport: LPA(16:1(9Z)/0:0) [Mitochondrial Outer Membrane] => LPA(16:1(9Z)/0:0) [Endoplasmic Reticulum Membrane]
4. LPA(16:1(9Z)/0:0) + cis-Vaccenoyl-CoA => Coenzyme A + PA(16:1(9Z)/18:1(11Z)); enzyme: 1-acyl-sn-glycerol-3-phosphate acyltransferase beta (Agpat2)
5. PA(16:1(9Z)/18:1(11Z)) + Water => DG(16:1(9Z)/18:1(11Z)/0:0) + Phosphate; enzyme: Phosphatidate phosphatase LPIN1 (Lpin1)
6. DG(16:1(9Z)/18:1(11Z)/0:0) + Meadoyl-CoA => Coenzyme A + TG(16:1(9Z)/18:1(11Z)/20:3(5Z,8Z,11Z)); enzyme: Diacylglycerol O-acyltransferase 1 (Dgat1)

Linked pathways
Glycolysis via Dihydroxyacetone phosphate

Proteins
Diacylglycerol O-acyltransferase 1 (Dgat1, Q9Z2A7); Glycerol-3-phosphate acyltransferase 1, mitochondrial (Gpam, Q61586); Phosphatidate phosphatase LPIN1 (Lpin1, Q91ZP3); 1-acyl-sn-glycerol-3-phosphate acyltransferase beta (Agpat2, Q8K3K7); Glycerol-3-phosphate dehydrogenase [NAD(+)], cytoplasmic (Gpd1, P13707)

Metabolites
Coenzyme A; DG(16:1(9Z)/18:1(11Z)/0:0); Dihydroxyacetone phosphate; Glycerol 3-phosphate; Hydrogen Ion; LPA(16:1(9Z)/0:0); Meadoyl-CoA; NAD; NADH; PA(16:1(9Z)/18:1(11Z)); Palmitoleyl-CoA; Phosphate; TG(16:1(9Z)/18:1(11Z)/20:3(5Z,8Z,11Z)); Water; cis-Vaccenoyl-CoA